De Novo Triacylglycerol Biosynthesis TG(18:4(6Z,9Z,12Z,15Z)/20:2(11Z,14Z)/22:0) (SMP0067320, PW068330)

Organism: Mus musculus
Category: Metabolite Pathway / Metabolic

Description
A triglyceride (TG, triacylglycerol, TAG, or triacylglyceride) is an ester derived from glycerol and three fatty acids. Triglycerides are the main constituents of body fat in humans and other animals, as well as vegetable fat. They are also present in the blood to enable the bidirectional transference of adipose fat and blood glucose from the liver, and are a major component of human skin oils (Wikipedia). De novo biosynthesis of triglycerides is also known as the phosphatidic acid pathway, and it is mainly associated with the liver and adipose tissue. All membrane-localized enzymes are coloured dark green in the image. First, dihydroxyacetone phosphate (or glycerone phosphate) from glycolysis is used by the cytosolic enzyme glycerol-3-phosphate dehydrogenase [NAD(+)] to synthesize sn-glycerol 3-phosphate. Second, the mitochondrial outer membrane enzyme glycerol-3-phosphate acyltransferase esterifies an acyl-group to the sn-1 position of sn-glycerol 3-phosphate to form 1-acyl-sn-glycerol 3-phosphate (lysophosphatidic acid or LPA). The next three steps are localized to the endoplasmic reticulum membrane. The enzyme 1-acyl-sn-glycerol-3-phosphate acyltransferase converts LPA into phosphatidic acid (1,2-diacyl-sn-glycerol 3-phosphate) by esterifying an acyl-group to the sn-2 position of the glycerol backbone. Next, magnesium-dependent phosphatidate phosphatase catalyzes the conversion of phosphatidic acid into diacylglycerol. Last, the enzyme diacylglycerol O-acyltransferase synthesizes triacylglycerol from diacylglycerol and a fatty acyl-CoA.

Reactions and transport
1. NADH + Dihydroxyacetone phosphate + Hydrogen Ion => NAD + Glycerol 3-phosphate; catalyst: Glycerol-3-phosphate dehydrogenase [NAD(+)], cytoplasmic (Gpd1)
2. Glycerol 3-phosphate + Stearidonoyl-CoA => Coenzyme A + LPA(18:4(6Z,9Z,12Z,15Z)/0:0); catalyst: Glycerol-3-phosphate acyltransferase 1, mitochondrial (Gpam)
3. Transport: LPA(18:4(6Z,9Z,12Z,15Z)/0:0) [Mitochondrial Outer Membrane] => LPA(18:4(6Z,9Z,12Z,15Z)/0:0) [Endoplasmic Reticulum Membrane]
4. LPA(18:4(6Z,9Z,12Z,15Z)/0:0) + Eicosadienoyl-CoA => Coenzyme A + PA(18:4(6Z,9Z,12Z,15Z)/20:2(11Z,14Z)); catalyst: 1-acyl-sn-glycerol-3-phosphate acyltransferase beta (Agpat2)
5. Water + PA(18:4(6Z,9Z,12Z,15Z)/20:2(11Z,14Z)) => DG(18:4(6Z,9Z,12Z,15Z)/20:2(11Z,14Z)/0:0) + Phosphate; catalyst: Phosphatidate phosphatase LPIN1 (Lpin1)
6. Docosanoyl-CoA + DG(18:4(6Z,9Z,12Z,15Z)/20:2(11Z,14Z)/0:0) => Coenzyme A + TG(18:4(6Z,9Z,12Z,15Z)/20:2(11Z,14Z)/22:0); catalyst: Diacylglycerol O-acyltransferase 1 (Dgat1)

Linked pathways
Glycolysis via Dihydroxyacetone phosphate

Proteins
Diacylglycerol O-acyltransferase 1 (Dgat1, Q9Z2A7); Glycerol-3-phosphate acyltransferase 1, mitochondrial (Gpam, Q61586); Phosphatidate phosphatase LPIN1 (Lpin1, Q91ZP3); 1-acyl-sn-glycerol-3-phosphate acyltransferase beta (Agpat2, Q8K3K7); Glycerol-3-phosphate dehydrogenase [NAD(+)], cytoplasmic (Gpd1, P13707)

Metabolites
Coenzyme A; DG(18:4(6Z,9Z,12Z,15Z)/20:2(11Z,14Z)/0:0); Dihydroxyacetone phosphate; Docosanoyl-CoA; Eicosadienoyl-CoA; Glycerol 3-phosphate; Hydrogen Ion; LPA(18:4(6Z,9Z,12Z,15Z)/0:0); NAD; NADH; PA(18:4(6Z,9Z,12Z,15Z)/20:2(11Z,14Z)); Phosphate; Stearidonoyl-CoA; TG(18:4(6Z,9Z,12Z,15Z)/20:2(11Z,14Z)/22:0); Water

References
PMID 8944226, PMID 3027100, PMID 3755721, PMID 3015943, PMID 11792863, PMID 11138012, PMID 16141072